Fatty acid metabolism - Fulvitalea axinellae
KEGG pathway fax01212
Organism: Fulvitalea axinellae (Prokaryotes > Bacteria > Bacteroidota > Fulvitalea)
Genes are placed on KEGG's reference pathway by orthology. The organism may not use every step.
Class: Pathway map

Fatty acid biosynthesis, elongation (module M00083, complete in this genome)
(1) Acetyl-[acyl-carrier protein] + Malonyl-[acyl-carrier protein] => Acetoacetyl-[acp]. Acetyl-[acyl-carrier protein] + Malonyl-[acyl-carrier protein] <=> Acetoacetyl-[acp] + CO2 + Acyl-carrier protein (R04355, EC 2.3.1.179). Catalysed by 3-oxoacyl-[acyl-carrier-protein] synthase II: fabF (FUAX_31000).
(2) Acetoacetyl-[acp] => (3R)-3-Hydroxybutanoyl-[acyl-carrier protein]. (3R)-3-Hydroxybutanoyl-[acyl-carrier protein] + NADP+ <=> Acetoacetyl-[acp] + NADPH + H+ (R04533, EC 1.1.1.100). Catalysed by 3-oxoacyl-[acyl-carrier protein] reductase: FUAX_02890, FUAX_07850.
(3) (3R)-3-Hydroxybutanoyl-[acyl-carrier protein] => But-2-enoyl-[acyl-carrier protein]. (3R)-3-Hydroxybutanoyl-[acyl-carrier protein] <=> But-2-enoyl-[acyl-carrier protein] + H2O (R04428, EC 4.2.1.59). Catalysed by UDP-3-O-[3-hydroxymyristoyl] N-acetylglucosamine deacetylase / 3-hydroxyacyl-[acyl-carrier-protein] dehydratase: fabZ (FUAX_14080).
(4) But-2-enoyl-[acyl-carrier protein] => Butyryl-[acp]. Butyryl-[acp] + NAD+ <=> But-2-enoyl-[acyl-carrier protein] + NADH + H+ (R04429, EC 1.3.1.9). Catalysed by enoyl-[acyl-carrier protein] reductase I: FUAX_34040. Alternatively: Butyryl-[acp] + NADP+ <=> But-2-enoyl-[acyl-carrier protein] + NADPH + H+ (R04430, EC 1.3.1.10). Catalysed by enoyl-[acyl-carrier protein] reductase I: FUAX_34040.
(5) Butyryl-[acp] + Malonyl-[acyl-carrier protein] => 3-Oxohexanoyl-[acp]. Butyryl-[acp] + Malonyl-[acyl-carrier protein] <=> 3-Oxohexanoyl-[acp] + CO2 + Acyl-carrier protein (R04952, EC 2.3.1.179). Catalysed by 3-oxoacyl-[acyl-carrier-protein] synthase II: fabF.
(6) 3-Oxohexanoyl-[acp] => (3R)-3-Hydroxyhexanoyl-[acyl-carrier protein]. (3R)-3-Hydroxyhexanoyl-[acyl-carrier protein] + NADP+ <=> 3-Oxohexanoyl-[acp] + NADPH + H+ (R04953, EC 1.1.1.100). Catalysed by 3-oxoacyl-[acyl-carrier protein] reductase: FUAX_02890, FUAX_07850.
(7) (3R)-3-Hydroxyhexanoyl-[acyl-carrier protein] => trans-Hex-2-enoyl-[acp]. (3R)-3-Hydroxyhexanoyl-[acyl-carrier protein] <=> trans-Hex-2-enoyl-[acp] + H2O (R04954, EC 4.2.1.59). Catalysed by UDP-3-O-[3-hydroxymyristoyl] N-acetylglucosamine deacetylase / 3-hydroxyacyl-[acyl-carrier-protein] dehydratase: fabZ.
(8) trans-Hex-2-enoyl-[acp] => Hexanoyl-[acp]. Hexanoyl-[acp] + NAD+ <=> trans-Hex-2-enoyl-[acp] + NADH + H+ (R04955, EC 1.3.1.9). Catalysed by enoyl-[acyl-carrier protein] reductase I: FUAX_34040. Alternatively: Hexanoyl-[acp] + NADP+ <=> trans-Hex-2-enoyl-[acp] + NADPH + H+ (R04956, EC 1.3.1.10). Catalysed by enoyl-[acyl-carrier protein] reductase I: FUAX_34040.
(9) Hexanoyl-[acp] + Malonyl-[acyl-carrier protein] => 3-Oxooctanoyl-[acp]. Hexanoyl-[acp] + Malonyl-[acyl-carrier protein] <=> 3-Oxooctanoyl-[acp] + CO2 + Acyl-carrier protein (R04957, EC 2.3.1.179). Catalysed by 3-oxoacyl-[acyl-carrier-protein] synthase II: fabF.
(10) 3-Oxooctanoyl-[acp] => (3R)-3-Hydroxyoctanoyl-[acyl-carrier protein]. (3R)-3-Hydroxyoctanoyl-[acyl-carrier protein] + NADP+ <=> 3-Oxooctanoyl-[acp] + NADPH + H+ (R04536, EC 1.1.1.100). Catalysed by 3-oxoacyl-[acyl-carrier protein] reductase: FUAX_02890, FUAX_07850.
(11) (3R)-3-Hydroxyoctanoyl-[acyl-carrier protein] => trans-Oct-2-enoyl-[acp]. (3R)-3-Hydroxyoctanoyl-[acyl-carrier protein] <=> trans-Oct-2-enoyl-[acp] + H2O (R04537, EC 4.2.1.59). Catalysed by UDP-3-O-[3-hydroxymyristoyl] N-acetylglucosamine deacetylase / 3-hydroxyacyl-[acyl-carrier-protein] dehydratase: fabZ.
(12) trans-Oct-2-enoyl-[acp] => Octanoyl-[acp]. Octanoyl-[acp] + NAD+ <=> trans-Oct-2-enoyl-[acp] + NADH + H+ (R04958, EC 1.3.1.9). Catalysed by enoyl-[acyl-carrier protein] reductase I: FUAX_34040. Alternatively: Octanoyl-[acp] + NADP+ <=> trans-Oct-2-enoyl-[acp] + NADPH + H+ (R04959, EC 1.3.1.10). Catalysed by enoyl-[acyl-carrier protein] reductase I: FUAX_34040.
(13) Octanoyl-[acp] + Malonyl-[acyl-carrier protein] => 3-Oxodecanoyl-[acp]. Octanoyl-[acp] + Malonyl-[acyl-carrier protein] <=> 3-Oxodecanoyl-[acp] + CO2 + Acyl-carrier protein (R04960, EC 2.3.1.179). Catalysed by 3-oxoacyl-[acyl-carrier-protein] synthase II: fabF.
(14) 3-Oxodecanoyl-[acp] => (3R)-3-Hydroxydecanoyl-[acyl-carrier protein]. (3R)-3-Hydroxydecanoyl-[acyl-carrier protein] + NADP+ <=> 3-Oxodecanoyl-[acp] + NADPH (R04534, EC 1.1.1.100). Catalysed by 3-oxoacyl-[acyl-carrier protein] reductase: FUAX_02890, FUAX_07850.
(15) (3R)-3-Hydroxydecanoyl-[acyl-carrier protein] => trans-Dec-2-enoyl-[acp]. (3R)-3-Hydroxydecanoyl-[acyl-carrier protein] <=> trans-Dec-2-enoyl-[acp] + H2O (R04535, EC 4.2.1.59). Catalysed by UDP-3-O-[3-hydroxymyristoyl] N-acetylglucosamine deacetylase / 3-hydroxyacyl-[acyl-carrier-protein] dehydratase: fabZ.
(16) trans-Dec-2-enoyl-[acp] => Decanoyl-[acp]. Decanoyl-[acp] + NAD+ <=> trans-Dec-2-enoyl-[acp] + NADH + H+ (R04961, EC 1.3.1.9). Catalysed by enoyl-[acyl-carrier protein] reductase I: FUAX_34040. Alternatively: Decanoyl-[acp] + NADP+ <=> trans-Dec-2-enoyl-[acp] + NADPH + H+ (R04962, EC 1.3.1.10). Catalysed by enoyl-[acyl-carrier protein] reductase I: FUAX_34040.
(17) Decanoyl-[acp] + Malonyl-[acyl-carrier protein] => 3-Oxododecanoyl-[acp]. Decanoyl-[acp] + Malonyl-[acyl-carrier protein] <=> 3-Oxododecanoyl-[acp] + CO2 + Acyl-carrier protein (R04963, EC 2.3.1.179). Catalysed by 3-oxoacyl-[acyl-carrier-protein] synthase II: fabF.
(18) 3-Oxododecanoyl-[acp] => (3R)-3-Hydroxydodecanoyl-[acyl-carrier protein]. (3R)-3-Hydroxydodecanoyl-[acyl-carrier protein] + NADP+ <=> 3-Oxododecanoyl-[acp] + NADPH + H+ (R04964, EC 1.1.1.100). Catalysed by 3-oxoacyl-[acyl-carrier protein] reductase: FUAX_02890, FUAX_07850.
(19) (3R)-3-Hydroxydodecanoyl-[acyl-carrier protein] => trans-Dodec-2-enoyl-[acp]. (3R)-3-Hydroxydodecanoyl-[acyl-carrier protein] <=> trans-Dodec-2-enoyl-[acp] + H2O (R04965, EC 4.2.1.59). Catalysed by UDP-3-O-[3-hydroxymyristoyl] N-acetylglucosamine deacetylase / 3-hydroxyacyl-[acyl-carrier-protein] dehydratase: fabZ.
(20) trans-Dodec-2-enoyl-[acp] => Dodecanoyl-[acyl-carrier protein]. Dodecanoyl-[acyl-carrier protein] + NAD+ <=> trans-Dodec-2-enoyl-[acp] + NADH + H+ (R04724, EC 1.3.1.9). Catalysed by enoyl-[acyl-carrier protein] reductase I: FUAX_34040. Alternatively: Dodecanoyl-[acyl-carrier protein] + NADP+ <=> trans-Dodec-2-enoyl-[acp] + NADPH + H+ (R04725, EC 1.3.1.10). Catalysed by enoyl-[acyl-carrier protein] reductase I: FUAX_34040.
(21) Dodecanoyl-[acyl-carrier protein] + Malonyl-[acyl-carrier protein] => 3-Oxotetradecanoyl-[acp]. Dodecanoyl-[acyl-carrier protein] + Malonyl-[acyl-carrier protein] <=> 3-Oxotetradecanoyl-[acp] + CO2 + Acyl-carrier protein (R04726, EC 2.3.1.179). Catalysed by 3-oxoacyl-[acyl-carrier-protein] synthase II: fabF.
(22) 3-Oxotetradecanoyl-[acp] => (3R)-3-Hydroxytetradecanoyl-[acyl-carrier protein]. (3R)-3-Hydroxytetradecanoyl-[acyl-carrier protein] + NADP+ <=> 3-Oxotetradecanoyl-[acp] + NADPH + H+ (R04566, EC 1.1.1.100). Catalysed by 3-oxoacyl-[acyl-carrier protein] reductase: FUAX_02890, FUAX_07850.
(23) (3R)-3-Hydroxytetradecanoyl-[acyl-carrier protein] => trans-Tetradec-2-enoyl-[acp]. (3R)-3-Hydroxytetradecanoyl-[acyl-carrier protein] <=> trans-Tetradec-2-enoyl-[acp] + H2O (R04568, EC 4.2.1.59). Catalysed by UDP-3-O-[3-hydroxymyristoyl] N-acetylglucosamine deacetylase / 3-hydroxyacyl-[acyl-carrier-protein] dehydratase: fabZ.
(24) trans-Tetradec-2-enoyl-[acp] => Tetradecanoyl-[acp]. Tetradecanoyl-[acp] + NAD+ <=> trans-Tetradec-2-enoyl-[acp] + NADH + H+ (R04966, EC 1.3.1.9). Catalysed by enoyl-[acyl-carrier protein] reductase I: FUAX_34040. Alternatively: Tetradecanoyl-[acp] + NADP+ <=> trans-Tetradec-2-enoyl-[acp] + NADPH + H+ (R04967, EC 1.3.1.10). Catalysed by enoyl-[acyl-carrier protein] reductase I: FUAX_34040.
(25) Tetradecanoyl-[acp] + Malonyl-[acyl-carrier protein] => 3-Oxohexadecanoyl-[acp]. Tetradecanoyl-[acp] + Malonyl-[acyl-carrier protein] <=> 3-Oxohexadecanoyl-[acp] + CO2 + Acyl-carrier protein (R04968, EC 2.3.1.179). Catalysed by 3-oxoacyl-[acyl-carrier-protein] synthase II: fabF.
(26) 3-Oxohexadecanoyl-[acp] => (3R)-3-Hydroxypalmitoyl-[acyl-carrier protein]. (3R)-3-Hydroxypalmitoyl-[acyl-carrier protein] + NADP+ <=> 3-Oxohexadecanoyl-[acp] + NADPH + H+ (R04543, EC 1.1.1.100). Catalysed by 3-oxoacyl-[acyl-carrier protein] reductase: FUAX_02890, FUAX_07850.
(27) (3R)-3-Hydroxypalmitoyl-[acyl-carrier protein] => trans-Hexadec-2-enoyl-[acp]. (3R)-3-Hydroxypalmitoyl-[acyl-carrier protein] <=> trans-Hexadec-2-enoyl-[acp] + H2O (R04544, EC 4.2.1.59). Catalysed by UDP-3-O-[3-hydroxymyristoyl] N-acetylglucosamine deacetylase / 3-hydroxyacyl-[acyl-carrier-protein] dehydratase: fabZ.
(28) trans-Hexadec-2-enoyl-[acp] => Hexadecanoyl-[acp]. Hexadecanoyl-[acp] + NAD+ <=> trans-Hexadec-2-enoyl-[acp] + NADH + H+ (R04969, EC 1.3.1.9). Catalysed by enoyl-[acyl-carrier protein] reductase I: FUAX_34040. Alternatively: Hexadecanoyl-[acp] + NADP+ <=> trans-Hexadec-2-enoyl-[acp] + NADPH + H+ (R04970, EC 1.3.1.10). Catalysed by enoyl-[acyl-carrier protein] reductase I: FUAX_34040.

Fatty acid biosynthesis, initiation (module M00082, complete in this genome)
(1) Acetyl-CoA => Malonyl-CoA. ATP + Acetyl-CoA + HCO3- <=> ADP + Orthophosphate + Malonyl-CoA (R00742, EC 6.4.1.2). Catalysed by acetyl-CoA carboxylase, biotin carboxylase subunit: accC (FUAX_30630); acetyl-CoA carboxylase carboxyl transferase subunit alpha: accA (FUAX_14390); acetyl-CoA carboxylase carboxyl transferase subunit beta: accD (FUAX_11260); acetyl-CoA carboxylase biotin carboxyl carrier protein: accB (FUAX_30620).
(2) Malonyl-CoA => Malonyl-[acyl-carrier protein]. Malonyl-CoA + Acyl-carrier protein <=> CoA + Malonyl-[acyl-carrier protein] (R01626, EC 2.3.1.39). Catalysed by [acyl-carrier-protein] S-malonyltransferase: fabD (FUAX_26680).
(3) From the substrate of step 1: Acetyl-CoA => Acetyl-[acyl-carrier protein]. Reaction R01624. No gene is listed for this step.
(4) Acetyl-[acyl-carrier protein] + Malonyl-[acyl-carrier protein] => Acetoacetyl-[acp]. Reaction R04355 (fabF), as in step 1 of module M00083.
  Alternative to steps 3-4: Acetyl-CoA + Malonyl-[acyl-carrier protein] => Acetoacetyl-[acp]. Acetyl-CoA + Malonyl-[acyl-carrier protein] <=> Acetoacetyl-[acp] + CoA + CO2 (R10707, EC 2.3.1.180). Catalysed by 3-oxoacyl-[acyl-carrier-protein] synthase III: fabH2 (FUAX_23140), fabH (FUAX_30600), fabHB (FUAX_30960).

beta-Oxidation (module M00087, partly present)
(1) Palmitoyl-CoA => trans-Hexadec-2-enoyl-CoA. Reaction R01279. No gene is listed for this step.
(2) trans-Hexadec-2-enoyl-CoA <=> (S)-3-Hydroxyhexadecanoyl-CoA. (S)-3-Hydroxyhexadecanoyl-CoA <=> trans-Hexadec-2-enoyl-CoA + H2O (R04738, EC 4.2.1.17). Catalysed by 3-hydroxyacyl-CoA dehydrogenase / enoyl-CoA hydratase / 3-hydroxybutyryl-CoA epimerase: fadJ (FUAX_21040).
(3) (S)-3-Hydroxyhexadecanoyl-CoA <=> 3-Oxopalmitoyl-CoA. (S)-3-Hydroxyhexadecanoyl-CoA + NAD+ <=> 3-Oxopalmitoyl-CoA + NADH + H+ (R04737, EC 1.1.1.35). Catalysed by 3-hydroxyacyl-CoA dehydrogenase / enoyl-CoA hydratase / 3-hydroxybutyryl-CoA epimerase: fadJ; 3-hydroxyacyl-CoA dehydrogenase: FUAX_36140.
(4) 3-Oxopalmitoyl-CoA <=> Tetradecanoyl-CoA + Acetyl-CoA. Tetradecanoyl-CoA + Acetyl-CoA <=> CoA + 3-Oxopalmitoyl-CoA (R03991, EC 2.3.1.16). Catalysed by acetyl-CoA acyltransferase: FUAX_36150.
(5) Tetradecanoyl-CoA => trans-Tetradec-2-enoyl-CoA. Reaction R03990. No gene is listed for this step.
(6) trans-Tetradec-2-enoyl-CoA <=> (S)-3-Hydroxytetradecanoyl-CoA. (S)-3-Hydroxytetradecanoyl-CoA <=> trans-Tetradec-2-enoyl-CoA + H2O (R04740, EC 4.2.1.17). Catalysed by 3-hydroxyacyl-CoA dehydrogenase / enoyl-CoA hydratase / 3-hydroxybutyryl-CoA epimerase: fadJ.
(7) (S)-3-Hydroxytetradecanoyl-CoA <=> 3-Oxotetradecanoyl-CoA. (S)-3-Hydroxytetradecanoyl-CoA + NAD+ <=> 3-Oxotetradecanoyl-CoA + NADH (R04739, EC 1.1.1.35). Catalysed by 3-hydroxyacyl-CoA dehydrogenase / enoyl-CoA hydratase / 3-hydroxybutyryl-CoA epimerase: fadJ; 3-hydroxyacyl-CoA dehydrogenase: FUAX_36140.
(8) 3-Oxotetradecanoyl-CoA <=> Lauroyl-CoA + Acetyl-CoA. Lauroyl-CoA + Acetyl-CoA <=> CoA + 3-Oxotetradecanoyl-CoA (R03858, EC 2.3.1.16). Catalysed by acetyl-CoA acyltransferase: FUAX_36150.
(9) Lauroyl-CoA => 2-trans-Dodecenoyl-CoA. Reaction R03857. No gene is listed for this step.
(10) 2-trans-Dodecenoyl-CoA <=> (S)-3-Hydroxydodecanoyl-CoA. (S)-3-Hydroxydodecanoyl-CoA <=> 2-trans-Dodecenoyl-CoA + H2O (R04170, EC 4.2.1.17). Catalysed by 3-hydroxyacyl-CoA dehydrogenase / enoyl-CoA hydratase / 3-hydroxybutyryl-CoA epimerase: fadJ.
(11) (S)-3-Hydroxydodecanoyl-CoA <=> 3-Oxododecanoyl-CoA. (S)-3-Hydroxydodecanoyl-CoA + NAD+ <=> 3-Oxododecanoyl-CoA + NADH + H+ (R04741, EC 1.1.1.35). Catalysed by 3-hydroxyacyl-CoA dehydrogenase / enoyl-CoA hydratase / 3-hydroxybutyryl-CoA epimerase: fadJ; 3-hydroxyacyl-CoA dehydrogenase: FUAX_36140.
(12) 3-Oxododecanoyl-CoA <=> Decanoyl-CoA + Acetyl-CoA. Decanoyl-CoA + Acetyl-CoA <=> CoA + 3-Oxododecanoyl-CoA (R04742, EC 2.3.1.16). Catalysed by acetyl-CoA acyltransferase: FUAX_36150.
(13) Decanoyl-CoA => trans-Dec-2-enoyl-CoA. Reaction R04754. No gene is listed for this step.
(14) trans-Dec-2-enoyl-CoA <=> (S)-Hydroxydecanoyl-CoA. (S)-Hydroxydecanoyl-CoA <=> trans-Dec-2-enoyl-CoA + H2O (R04744, EC 4.2.1.17). Catalysed by 3-hydroxyacyl-CoA dehydrogenase / enoyl-CoA hydratase / 3-hydroxybutyryl-CoA epimerase: fadJ.
(15) (S)-Hydroxydecanoyl-CoA <=> 3-Oxodecanoyl-CoA. (S)-Hydroxydecanoyl-CoA + NAD+ <=> 3-Oxodecanoyl-CoA + NADH + H+ (R04743, EC 1.1.1.35). Catalysed by 3-hydroxyacyl-CoA dehydrogenase: FUAX_36140.
(16) 3-Oxodecanoyl-CoA <=> Octanoyl-CoA + Acetyl-CoA. Octanoyl-CoA + Acetyl-CoA <=> CoA + 3-Oxodecanoyl-CoA (R03778, EC 2.3.1.16). Catalysed by acetyl-CoA acyltransferase: FUAX_36150.
(17) Octanoyl-CoA => trans-Oct-2-enoyl-CoA. Reaction R03777. No gene is listed for this step.
(18) trans-Oct-2-enoyl-CoA <=> (S)-3-Hydroxyoctanoyl-CoA. (S)-3-Hydroxyoctanoyl-CoA <=> trans-Oct-2-enoyl-CoA + H2O (R04746, EC 4.2.1.17). Catalysed by 3-hydroxyacyl-CoA dehydrogenase / enoyl-CoA hydratase / 3-hydroxybutyryl-CoA epimerase: fadJ.
(19) (S)-3-Hydroxyoctanoyl-CoA <=> 3-Oxooctanoyl-CoA. (S)-3-Hydroxyoctanoyl-CoA + NAD+ <=> 3-Oxooctanoyl-CoA + NADH + H+ (R04745, EC 1.1.1.35). Catalysed by 3-hydroxyacyl-CoA dehydrogenase / enoyl-CoA hydratase / 3-hydroxybutyryl-CoA epimerase: fadJ; 3-hydroxyacyl-CoA dehydrogenase: FUAX_36140.
(20) 3-Oxooctanoyl-CoA <=> Hexanoyl-CoA + Acetyl-CoA. Hexanoyl-CoA + Acetyl-CoA <=> CoA + 3-Oxooctanoyl-CoA (R04747, EC 2.3.1.16). Catalysed by acetyl-CoA acyltransferase: FUAX_36150.
(21) Hexanoyl-CoA => trans-Hex-2-enoyl-CoA. Reaction R04751. No gene is listed for this step.
(22) trans-Hex-2-enoyl-CoA <=> (S)-Hydroxyhexanoyl-CoA. (S)-Hydroxyhexanoyl-CoA <=> trans-Hex-2-enoyl-CoA + H2O (R04749, EC 4.2.1.17). Catalysed by 3-hydroxyacyl-CoA dehydrogenase / enoyl-CoA hydratase / 3-hydroxybutyryl-CoA epimerase: fadJ.
(23) (S)-Hydroxyhexanoyl-CoA <=> 3-Oxohexanoyl-CoA. (S)-Hydroxyhexanoyl-CoA + NAD+ <=> 3-Oxohexanoyl-CoA + NADH + H+ (R04748, EC 1.1.1.35). Catalysed by 3-hydroxyacyl-CoA dehydrogenase / enoyl-CoA hydratase / 3-hydroxybutyryl-CoA epimerase: fadJ; 3-hydroxyacyl-CoA dehydrogenase: FUAX_36140.
(24) 3-Oxohexanoyl-CoA <=> Butanoyl-CoA + Acetyl-CoA. Acetyl-CoA + Butanoyl-CoA <=> CoA + 3-Oxohexanoyl-CoA (R01177, EC 2.3.1.16, 2.3.1.9). Catalysed by acetyl-CoA C-acetyltransferase: FUAX_13690; acetyl-CoA acyltransferase: FUAX_36150.
(25) Butanoyl-CoA <=> Crotonoyl-CoA. Reaction R01175. No gene is listed for this step.
(26) Crotonoyl-CoA <=> (S)-3-Hydroxybutanoyl-CoA. (S)-3-Hydroxybutanoyl-CoA <=> Crotonoyl-CoA + H2O (R03026, EC 4.2.1.17). Catalysed by 3-hydroxyacyl-CoA dehydrogenase / enoyl-CoA hydratase / 3-hydroxybutyryl-CoA epimerase: fadJ.
(27) (S)-3-Hydroxybutanoyl-CoA <=> Acetoacetyl-CoA. (S)-3-Hydroxybutanoyl-CoA + NAD+ <=> Acetoacetyl-CoA + NADH + H+ (R01975, EC 1.1.1.35). Catalysed by 3-hydroxyacyl-CoA dehydrogenase / enoyl-CoA hydratase / 3-hydroxybutyryl-CoA epimerase: fadJ; 3-hydroxyacyl-CoA dehydrogenase: FUAX_36140.
(28) Acetoacetyl-CoA <=> Acetyl-CoA. 2 Acetyl-CoA <=> CoA + Acetoacetyl-CoA (R00238, EC 2.3.1.16, 2.3.1.9). Catalysed by acetyl-CoA C-acetyltransferase: FUAX_13690; acetyl-CoA acyltransferase: FUAX_36150.

Further reactions
  Hexadecanoic acid => Palmitoyl-CoA. ATP + Hexadecanoic acid + CoA <=> AMP + Palmitoyl-CoA + Diphosphate (R01280, EC 6.2.1.3). Catalysed by long-chain-fatty-acid---CoA ligase: FUAX_04220, FUAX_24320, fadD_1 (FUAX_26440), fadD_2 (FUAX_35460), FUAX_37320.
  Hexadecanoyl-[acp] => 3-Oxostearoyl-[acp]. Hexadecanoyl-[acp] + Malonyl-[acyl-carrier protein] <=> 3-Oxostearoyl-[acp] + Acyl-carrier protein + CO2 (R07762, EC 2.3.1.179). Catalysed by 3-oxoacyl-[acyl-carrier-protein] synthase II: fabF.
  3-Oxostearoyl-[acp] => (3R)-3-Hydroxyoctadecanoyl-[acyl-carrier protein]. 3-Oxostearoyl-[acp] + NADPH + H+ <=> (3R)-3-Hydroxyoctadecanoyl-[acyl-carrier protein] + NADP+ (R07763, EC 1.1.1.100). Catalysed by 3-oxoacyl-[acyl-carrier protein] reductase: FUAX_02890, FUAX_07850.
  (2E)-Octadecenoyl-[acp] => Octadecanoyl-[acyl-carrier protein]. (2E)-Octadecenoyl-[acp] + NADH + H+ <=> Octadecanoyl-[acyl-carrier protein] + NAD+ (R07765, EC 1.3.1.9). Catalysed by enoyl-[acyl-carrier protein] reductase I: FUAX_34040.
  Links Stearoyl-CoA and Oleoyl-CoA. Stearoyl-CoA + 2 Ferrocytochrome b5 + Oxygen + 2 H+ <=> Oleoyl-CoA + 2 Ferricytochrome b5 + 2 H2O (R02222, EC 1.14.19.1). Catalysed by stearoyl-CoA desaturase (Delta-9 desaturase): FUAX_38730.

Modules complete in this genome
  beta-Oxidation, acyl-CoA synthesis (M00086)
  Fatty acid biosynthesis, initiation (M00082)
  Fatty acid biosynthesis, elongation (M00083)
